Pathway: 2-Oxocarboxylic acid metabolism - Cellulophaga lytica HI1
KEGG pathway clh01210
Organism: Cellulophaga lytica HI1 (Prokaryotes > Bacteria > Bacteroidota > Cellulophaga)
Derived from the reference map by orthology, which does not show that the pathway is active here.
Class: Pathway map

Valine/isoleucine biosynthesis, pyruvate => valine / 2-oxobutanoate => isoleucine (module M00019, complete in this genome)
1. Pyruvate => (S)-2-Acetolactate. (S)-2-Acetolactate + CO2 <=> 2 Pyruvate (R00226, EC 2.2.1.6). Catalysed by acetolactate synthase I/II/III large subunit: IX49_13830; acetolactate synthase I/III small subunit: IX49_13835.
2. (S)-2-Acetolactate <=> 3-Hydroxy-3-methyl-2-oxobutanoic acid (R05071, EC 1.1.1.86). Catalysed by ketol-acid reductoisomerase: IX49_13840.
3. 3-Hydroxy-3-methyl-2-oxobutanoic acid => (R)-2,3-Dihydroxy-3-methylbutanoate. (R)-2,3-Dihydroxy-3-methylbutanoate + NADP+ <=> 3-Hydroxy-3-methyl-2-oxobutanoic acid + NADPH + H+ (R04440, EC 1.1.1.86). Catalysed by ketol-acid reductoisomerase: IX49_13840.
  Alternative to steps 2-3: (S)-2-Acetolactate => (R)-2,3-Dihydroxy-3-methylbutanoate. (R)-2,3-Dihydroxy-3-methylbutanoate + NADP+ <=> (S)-2-Acetolactate + NADPH + H+ (R04439, EC 1.1.1.86). Catalysed by ketol-acid reductoisomerase: IX49_13840.
4. (R)-2,3-Dihydroxy-3-methylbutanoate => 3-Methyl-2-oxobutanoic acid. (R)-2,3-Dihydroxy-3-methylbutanoate <=> 3-Methyl-2-oxobutanoic acid + H2O (R04441, EC 4.2.1.9). Catalysed by dihydroxy-acid dehydratase: IX49_13825.
5. 3-Methyl-2-oxobutanoic acid <=> L-Valine. L-Valine + 2-Oxoglutarate <=> 3-Methyl-2-oxobutanoic acid + L-Glutamate (R01214, EC 2.6.1.42). Catalysed by branched-chain amino acid aminotransferase: IX49_01385, IX49_16090.
6. New starting compound: 2-Oxobutanoate => (S)-2-Aceto-2-hydroxybutanoate. Pyruvate + 2-Oxobutanoate <=> (S)-2-Aceto-2-hydroxybutanoate + CO2 (R08648, EC 2.2.1.6). Catalysed by acetolactate synthase I/II/III large subunit: IX49_13830; acetolactate synthase I/III small subunit: IX49_13835.
7. (S)-2-Aceto-2-hydroxybutanoate <=> (R)-3-Hydroxy-3-methyl-2-oxopentanoate (R05069, EC 1.1.1.86). Catalysed by ketol-acid reductoisomerase: IX49_13840.
8. (R)-3-Hydroxy-3-methyl-2-oxopentanoate => (R)-2,3-Dihydroxy-3-methylpentanoate. (R)-2,3-Dihydroxy-3-methylpentanoate + NADP+ <=> (R)-3-Hydroxy-3-methyl-2-oxopentanoate + NADPH + H+ (R05068, EC 1.1.1.86). Catalysed by ketol-acid reductoisomerase: IX49_13840.
9. (R)-2,3-Dihydroxy-3-methylpentanoate => (S)-3-Methyl-2-oxopentanoic acid. (R)-2,3-Dihydroxy-3-methylpentanoate <=> (S)-3-Methyl-2-oxopentanoic acid + H2O (R05070, EC 4.2.1.9). Catalysed by dihydroxy-acid dehydratase: IX49_13825.
10. (S)-3-Methyl-2-oxopentanoic acid <=> L-Isoleucine. L-Isoleucine + 2-Oxoglutarate <=> (S)-3-Methyl-2-oxopentanoic acid + L-Glutamate (R02199, EC 2.6.1.42). Catalysed by branched-chain amino acid aminotransferase: IX49_01385, IX49_16090.

Citrate cycle, first carbon oxidation, oxaloacetate => 2-oxoglutarate (module M00010, complete in this genome)
1. Oxaloacetate + Acetyl-CoA => Citrate. Citrate + CoA <=> Acetyl-CoA + H2O + Oxaloacetate (R00351, EC 2.3.3.1). Catalysed by citrate synthase: gltA (IX49_10815).
2. Citrate => Isocitrate. Citrate <=> cis-Aconitate + H2O (R01325, EC 4.2.1.3). Catalysed by aconitate hydratase: IX49_02040. Then: Isocitrate <=> cis-Aconitate + H2O (R01900, EC 4.2.1.3). Catalysed by aconitate hydratase: IX49_02040. Alternatively: Citrate <=> Isocitrate (R01324, EC 4.2.1.3). Catalysed by aconitate hydratase: IX49_02040.
3. Isocitrate => 2-Oxoglutarate. Isocitrate + NADP+ <=> Oxalosuccinate + NADPH + H+ (R01899, EC 1.1.1.42). Catalysed by isocitrate dehydrogenase: IX49_16780. Then: Oxalosuccinate <=> 2-Oxoglutarate + CO2 (R00268, EC 1.1.1.42). Catalysed by isocitrate dehydrogenase: IX49_16780. Alternatively: Isocitrate + NADP+ <=> 2-Oxoglutarate + CO2 + NADPH + H+ (R00267, EC 1.1.1.42). Catalysed by isocitrate dehydrogenase: IX49_16780.

Isoleucine biosynthesis, pyruvate => 2-oxobutanoate (module M00535, complete in this genome)
1. Pyruvate => (R)-2-Methylmalate. Acetyl-CoA + Pyruvate + H2O <=> (R)-2-Methylmalate + CoA (R07399, EC 2.3.3.21). Catalysed by (R)-citramalate synthase: IX49_13880.
2. (R)-2-Methylmalate => 2-Methylmaleate. (R)-2-Methylmalate <=> 2-Methylmaleate + H2O (R03896, EC 4.2.1.35). Catalysed by 3-isopropylmalate/(R)-2-methylmalate dehydratase large subunit: IX49_13890; 3-isopropylmalate/(R)-2-methylmalate dehydratase small subunit: IX49_13885.
3. 2-Methylmaleate => D-erythro-3-Methylmalate. 2-Methylmaleate + H2O <=> D-erythro-3-Methylmalate (R03898, EC 4.2.1.35). Catalysed by 3-isopropylmalate/(R)-2-methylmalate dehydratase large subunit: IX49_13890; 3-isopropylmalate/(R)-2-methylmalate dehydratase small subunit: IX49_13885.
4. D-erythro-3-Methylmalate => 2-Oxobutanoate. 2-Oxobutanoate + CO2 + NADH + H+ <=> D-erythro-3-Methylmalate + NAD+ (R00994, EC 1.1.1.85). Catalysed by 3-isopropylmalate dehydrogenase: IX49_13455, IX49_13875.

Ornithine biosynthesis, glutamate => ornithine (module M00028, partly present)
1. L-Glutamate => N-Acetyl-L-glutamate. Reaction R00259. No gene is listed for this step.
2. N-Acetyl-L-glutamate => N-Acetyl-L-glutamate 5-phosphate. ATP + N-Acetyl-L-glutamate <=> ADP + N-Acetyl-L-glutamate 5-phosphate (R02649, EC 2.7.2.8). Catalysed by acetylglutamate kinase: IX49_03945.
3. N-Acetyl-L-glutamate 5-phosphate => N-Acetyl-L-glutamate 5-semialdehyde. N-Acetyl-L-glutamate 5-semialdehyde + Orthophosphate + NADP+ <=> N-Acetyl-L-glutamate 5-phosphate + NADPH + H+ (R03443, EC 1.2.1.38). Catalysed by N-acetyl-gamma-glutamyl-phosphate reductase: IX49_03925.
4. N-Acetyl-L-glutamate 5-semialdehyde => N-Acetylornithine. N-Acetylornithine + 2-Oxoglutarate <=> N-Acetyl-L-glutamate 5-semialdehyde + L-Glutamate (R02283, EC 2.6.1.11). Catalysed by acetylornithine/N-succinyldiaminopimelate aminotransferase: IX49_01075, IX49_03935.
5. N-Acetylornithine => L-Ornithine. N-Acetylornithine + H2O <=> Acetate + L-Ornithine (R00669, EC 3.5.1.16). Catalysed by acetylornithine deacetylase: IX49_03950.

Leucine biosynthesis, 2-oxoisovalerate => 2-oxoisocaproate (module M00432, partly present)
1. 3-Methyl-2-oxobutanoic acid + Acetyl-CoA => alpha-Isopropylmalate. Reaction R01213. No gene is listed for this step.
2. alpha-Isopropylmalate => (2R,3S)-3-Isopropylmalate. alpha-Isopropylmalate <=> 2-Isopropylmaleate + H2O (R03968, EC 4.2.1.33). Catalysed by 3-isopropylmalate/(R)-2-methylmalate dehydratase large subunit: IX49_13890; 3-isopropylmalate/(R)-2-methylmalate dehydratase small subunit: IX49_13885. Then: (2R,3S)-3-Isopropylmalate <=> 2-Isopropylmaleate + H2O (R04001, EC 4.2.1.33). Catalysed by 3-isopropylmalate/(R)-2-methylmalate dehydratase large subunit: IX49_13890; 3-isopropylmalate/(R)-2-methylmalate dehydratase small subunit: IX49_13885.
3. (2R,3S)-3-Isopropylmalate => 4-Methyl-2-oxopentanoate. (2R,3S)-3-Isopropylmalate + NAD+ <=> (2S)-2-Isopropyl-3-oxosuccinate + NADH + H+ (R04426, EC 1.1.1.85). Catalysed by 3-isopropylmalate dehydrogenase: IX49_13455, IX49_13875. Then: 4-Methyl-2-oxopentanoate + CO2 <=> (2S)-2-Isopropyl-3-oxosuccinate (R01652). Non-enzymatic.

Further reactions
  L-Aspartate => 4-Phospho-L-aspartate. ATP + L-Aspartate <=> ADP + 4-Phospho-L-aspartate (R00480, EC 2.7.2.4). Catalysed by aspartate kinase: IX49_08620.
  4-Phospho-L-aspartate => L-Aspartate 4-semialdehyde. L-Aspartate 4-semialdehyde + Orthophosphate + NADP+ <=> 4-Phospho-L-aspartate + NADPH + H+ (R02291, EC 1.2.1.11). Catalysed by aspartate-semialdehyde dehydrogenase: IX49_05780.
  Links 2-Oxoglutarate + L-Phenylalanine and L-Glutamate + Phenylpyruvate. L-Phenylalanine + 2-Oxoglutarate <=> Phenylpyruvate + L-Glutamate (R00694, EC 2.6.1.1). Catalysed by aspartate aminotransferase: IX49_02655, IX49_02935.
  Links 2-Oxoglutarate + L-Tyrosine and L-Glutamate + 3-(4-Hydroxyphenyl)pyruvate. L-Tyrosine + 2-Oxoglutarate <=> 3-(4-Hydroxyphenyl)pyruvate + L-Glutamate (R00734, EC 2.6.1.1). Catalysed by aspartate aminotransferase: IX49_02655, IX49_02935.
  2-Oxoglutarate => Succinyl-CoA. 2-Oxoglutarate + CoA + NAD+ <=> Succinyl-CoA + CO2 + NADH + H+ (R08549, EC 1.2.1.105). Catalysed by 2-oxoglutarate dehydrogenase E1 component: IX49_08985; dihydrolipoyl dehydrogenase: IX49_00635, IX49_15245; 2-oxoglutarate dehydrogenase E2 component (dihydrolipoamide succinyltransferase): IX49_02145, IX49_08990.
  2-Oxoadipate => Glutaryl-CoA. 2-Oxoadipate + CoA + NAD+ <=> Glutaryl-CoA + CO2 + NADH + H+ (R01933, EC 1.2.1.-). Catalysed by dihydrolipoyl dehydrogenase: IX49_00635, IX49_15245; 2-oxoglutarate dehydrogenase E2 component (dihydrolipoamide succinyltransferase): IX49_02145, IX49_08990.
  Pyruvate => Acetyl-CoA. Pyruvate + CoA + NAD+ <=> Acetyl-CoA + CO2 + NADH + H+ (R00209, EC 1.2.1.104). Catalysed by pyruvate dehydrogenase E1 component subunit alpha: IX49_10285; pyruvate dehydrogenase E1 component subunit beta: IX49_09690; dihydrolipoyl dehydrogenase: IX49_00635, IX49_15245; pyruvate dehydrogenase E2 component (dihydrolipoyllysine-residue acetyltransferase): IX49_10290.
  3-Methyl-2-oxobutanoic acid => 2-Methylpropanoyl-CoA. 3-Methyl-2-oxobutanoic acid + CoA + NAD+ <=> 2-Methylpropanoyl-CoA + CO2 + NADH + H+ (R01210, EC 1.2.1.25). Catalysed by dihydrolipoyl dehydrogenase: IX49_00635, IX49_15245; 2-oxoisovalerate dehydrogenase E1 component: IX49_14740.
  2-Oxobutanoate <=> (S)-2-Aminobutanoate. (S)-2-Aminobutanoate + 2-Oxoglutarate <=> 2-Oxobutanoate + L-Glutamate (R10991, EC 2.6.1.42). Catalysed by branched-chain amino acid aminotransferase: IX49_01385, IX49_16090.
  (S)-3-Methyl-2-oxopentanoic acid => (S)-2-Methylbutanoyl-CoA. (S)-3-Methyl-2-oxopentanoic acid + CoA + NAD+ <=> (S)-2-Methylbutanoyl-CoA + CO2 + NADH + H+ (R03171, EC 1.2.1.25). Catalysed by dihydrolipoyl dehydrogenase: IX49_00635, IX49_15245; 2-oxoisovalerate dehydrogenase E1 component: IX49_14740.
  Oxaloacetate <=> L-Aspartate. L-Aspartate + 2-Oxoglutarate <=> Oxaloacetate + L-Glutamate (R00355, EC 2.6.1.1). Catalysed by aspartate aminotransferase: IX49_02655, IX49_02935.
  alpha-Isopropylmalate => (2R,3S)-3-Isopropylmalate. (2R,3S)-3-Isopropylmalate <=> alpha-Isopropylmalate (R10170, EC 4.2.1.33). Catalysed by 3-isopropylmalate/(R)-2-methylmalate dehydratase large subunit: IX49_13890; 3-isopropylmalate/(R)-2-methylmalate dehydratase small subunit: IX49_13885.
  (2R,3S)-3-Isopropylmalate => 4-Methyl-2-oxopentanoate. (2R,3S)-3-Isopropylmalate + NAD+ <=> 4-Methyl-2-oxopentanoate + CO2 + NADH + H+ (R10052, EC 1.1.1.85). Catalysed by 3-isopropylmalate dehydrogenase: IX49_13455, IX49_13875.
  4-Methyl-2-oxopentanoate <=> L-Leucine. L-Leucine + 2-Oxoglutarate <=> 4-Methyl-2-oxopentanoate + L-Glutamate (R01090, EC 2.6.1.42). Catalysed by branched-chain amino acid aminotransferase: IX49_01385, IX49_16090.
  4-Methyl-2-oxopentanoate => 3-Methylbutanoyl-CoA. 4-Methyl-2-oxopentanoate + CoA + NAD+ <=> 3-Methylbutanoyl-CoA + CO2 + NADH + H+ (R01651, EC 1.2.1.25). Catalysed by dihydrolipoyl dehydrogenase: IX49_00635, IX49_15245; 2-oxoisovalerate dehydrogenase E1 component: IX49_14740.
  2-(2'-Methylthio)ethylmalic acid <=> 3-(2'-Methylthio)ethylmalic acid (R08620, EC 4.2.1.170). Catalysed by 3-isopropylmalate/(R)-2-methylmalate dehydratase large subunit: IX49_13890.
  Links 2-Oxo-5-methylthiopentanoic acid and Homomethionine. 2-Oxo-5-methylthiopentanoic acid + L-Amino acid <=> Homomethionine + 2-Oxo acid (R08622, EC 2.6.1.-). Catalysed by branched-chain amino acid aminotransferase: IX49_01385, IX49_16090.
  2-(3'-Methylthio)propylmalic acid <=> 3-(3'-Methylthio)propylmalic acid (R08624, EC 4.2.1.170). Catalysed by 3-isopropylmalate/(R)-2-methylmalate dehydratase large subunit: IX49_13890.
  Links 2-Oxo-6-methylthiohexanoic acid and Dihomomethionine. 2-Oxo-6-methylthiohexanoic acid + L-Amino acid <=> Dihomomethionine + 2-Oxo acid (R08626, EC 2.6.1.-). Catalysed by branched-chain amino acid aminotransferase: IX49_01385, IX49_16090.
  2-(4'-Methylthio)butylmalic acid <=> 3-(4'-Methylthio)butylmalic acid (R08628, EC 4.2.1.170). Catalysed by 3-isopropylmalate/(R)-2-methylmalate dehydratase large subunit: IX49_13890.
  2-(5'-Methylthio)pentylmalic acid <=> 3-(5'-Methylthio)pentylmalic acid (R08634, EC 4.2.1.170). Catalysed by 3-isopropylmalate/(R)-2-methylmalate dehydratase large subunit: IX49_13890.
  2-(6'-Methylthio)hexylmalic acid <=> 3-(6'-Methylthio)hexylmalic acid (R08641, EC 4.2.1.170). Catalysed by 3-isopropylmalate/(R)-2-methylmalate dehydratase large subunit: IX49_13890.
  2-(7'-Methylthio)heptylmalic acid <=> 3-(7'-Methylthio)heptylmalic acid (R08645, EC 4.2.1.170). Catalysed by 3-isopropylmalate/(R)-2-methylmalate dehydratase large subunit: IX49_13890.

Modules complete in this genome
  Valine/isoleucine biosynthesis, pyruvate => valine / 2-oxobutanoate => isoleucine (M00019)
  Citrate cycle, first carbon oxidation, oxaloacetate => 2-oxoglutarate (M00010)
  Citrate cycle, second carbon oxidation, 2-oxoglutarate => oxaloacetate (M00011)
  Isoleucine biosynthesis, pyruvate => 2-oxobutanoate (M00535)
  Pyruvate oxidation, pyruvate => acetyl-CoA (M00307)
